1005039.0 (lanl/friendlyNets): Nicotinate and nicotinamide metabolism
Organism: Fimbriimonas ginsengisoli
10 reactions and 8 genes.
The model file names no subsystems; reactions are grouped by the subsystem or pathway that their identifiers have in BiGG, VMH, KEGG or MetaCyc, so a group may be only a fragment of its pathway.

1. Nicotinamide ribonucleotide phosphohydrolase, EC 3.1.3.5
   Nicotinamide ribonucleotide + H2O -> N-Ribosylnicotinamide + Phosphate  (cytosol)
   Genes: MBI3721886.1

2. Nicotinamide-D-ribonucleotide amidohydrolase, EC 3.5.1.42
   H2O + Nicotinamide ribonucleotide <-> NH3 + Nicotinate ribonucleotide  (cytosol)
   Genes: MBI3721930.1

3. Nicotinate D-ribonucleotide phosphohydrolase, EC 3.1.3.5
   Nicotinate ribonucleotide + H2O -> Nicotinate D-ribonucleoside + Phosphate  (cytosol)
   Genes: MBI3721886.1

4. ATP:nicotinamide-nucleotide adenylyltransferase, EC 2.7.7.1, 2.7.7.18
   ATP + Nicotinate ribonucleotide <-> Deamido-NAD + PPi  (cytosol)
   Genes: MBI3721155.1 or MBI3722040.1

5. deamido-NAD+:ammonia ligase (AMP-forming), EC 6.3.1.5, 6.3.5.1
   ATP + NH3 + Deamido-NAD -> NAD + PPi + AMP + 2 H+  (cytosol)
   Genes: MBI3720980.1

6. Nicotinate-nucleotide:pyrophosphate phosphoribosyltransferase (carboxylating), EC 2.4.2.19
   Quinolinate + H+ + PRPP -> CO2 + PPi + Nicotinate ribonucleotide  (cytosol)
   Genes: MBI3721623.1

7. ATP:nicotinamide-nucleotide adenylyltransferase, EC 2.7.7.1, 2.7.7.18
   ATP + Nicotinamide ribonucleotide -> NAD + PPi  (cytosol)
   Genes: MBI3721155.1 or MBI3722040.1

8. ATP:NAD+ 2'-phosphotransferase, EC 2.7.1.23
   ATP + NAD -> NADP + ADP + H+  (cytosol)
   Genes: MBI3721002.1

9. L-aspartate:oxygen oxidoreductase, EC 1.4.3.16
   O2 + L-Aspartate -> Iminoaspartate + H2O2 + H+  (cytosol)
   Genes: MBI3721263.1

10. Nicotinate D-ribonucleotide:diphosphate phosphoribosyltransferase, EC 2.4.2.11
   Niacin + PRPP -> PPi + Nicotinate ribonucleotide  (cytosol)

Genes: MBI3721886.1, MBI3721930.1, MBI3721623.1, MBI3721155.1, MBI3722040.1, MBI3721002.1, MBI3721263.1, MBI3720980.1